Arginine and proline metabolism - Flavobacterium sp. WV_118_3
KEGG pathway flr00330
Organism: Flavobacterium sp. WV_118_3 (Prokaryotes > Bacteria > Bacteroidota > Flavobacterium)
The steps and any description are KEGG's general ones. This genome's genes are matched to them by orthology.
Only part of this genome's gene assignments is listed here.
Class: Metabolism > Amino acid metabolism

Proline metabolism (module M00972, complete in this genome):
(1) L-Ornithine <=> L-Glutamate 5-semialdehyde. L-Ornithine + 2-Oxoglutarate <=> L-Glutamate 5-semialdehyde + L-Glutamate (R00667, EC 2.6.1.13). Catalysed by ornithine--oxo-acid transaminase: rocD (ABFU83_10355).
(2) L-Glutamate 5-semialdehyde <=> (S)-1-Pyrroline-5-carboxylate. L-Glutamate 5-semialdehyde <=> (S)-1-Pyrroline-5-carboxylate + H2O (R03314). Non-enzymatic.
(3) (S)-1-Pyrroline-5-carboxylate <=> L-Proline. L-Proline + NAD+ <=> (S)-1-Pyrroline-5-carboxylate + NADH + H+ (R01248, EC 1.5.1.2). Catalysed by pyrroline-5-carboxylate reductase: proC (ABFU83_15950). Alternatively: L-Proline + NADP+ <=> (S)-1-Pyrroline-5-carboxylate + NADPH + H+ (R01251, EC 1.5.1.2). Catalysed by pyrroline-5-carboxylate reductase: proC.
(4) L-Proline => (S)-1-Pyrroline-5-carboxylate. Reaction R01253.

Further reactions:
L-Glutamate 5-semialdehyde => L-Glutamate. L-Glutamate 5-semialdehyde + NADP+ + H2O <=> L-Glutamate + NADPH + H+ (R13148, EC 1.2.1.88). Catalysed by 1-pyrroline-5-carboxylate dehydrogenase: pruA (ABFU83_12660).
L-Glutamate 5-semialdehyde => L-Glutamate. L-Glutamate 5-semialdehyde + NAD+ + H2O <=> L-Glutamate + NADH + H+ (R00245, EC 1.2.1.88). Catalysed by 1-pyrroline-5-carboxylate dehydrogenase: pruA.
(S)-1-Pyrroline-5-carboxylate => L-Glutamate. (S)-1-Pyrroline-5-carboxylate + NAD+ + 2 H2O <=> L-Glutamate + NADH + H+ (R00707, EC 1.2.1.88). Catalysed by 1-pyrroline-5-carboxylate dehydrogenase: pruA.
L-1-Pyrroline-3-hydroxy-5-carboxylate => Hydroxyproline. Hydroxyproline + NAD+ <=> L-1-Pyrroline-3-hydroxy-5-carboxylate + NADH + H+ (R03291, EC 1.5.1.2). Catalysed by pyrroline-5-carboxylate reductase: proC.
L-1-Pyrroline-3-hydroxy-5-carboxylate => Hydroxyproline. Hydroxyproline + NADP+ <=> L-1-Pyrroline-3-hydroxy-5-carboxylate + NADPH + H+ (R03293, EC 1.5.1.2). Catalysed by pyrroline-5-carboxylate reductase: proC.
L-4-Hydroxyglutamate semialdehyde => L-erythro-4-Hydroxyglutamate. L-erythro-4-Hydroxyglutamate + NADH + H+ <=> L-4-Hydroxyglutamate semialdehyde + NAD+ + H2O (R05051, EC 1.2.1.88). Catalysed by 1-pyrroline-5-carboxylate dehydrogenase: pruA.
L-1-Pyrroline-3-hydroxy-5-carboxylate => L-erythro-4-Hydroxyglutamate. L-1-Pyrroline-3-hydroxy-5-carboxylate + NAD+ + 2 H2O <=> L-erythro-4-Hydroxyglutamate + NADH + H+ (R04444, EC 1.2.1.88). Catalysed by 1-pyrroline-5-carboxylate dehydrogenase: pruA.
L-1-Pyrroline-3-hydroxy-5-carboxylate => L-erythro-4-Hydroxyglutamate. L-1-Pyrroline-3-hydroxy-5-carboxylate + NADP+ + 2 H2O <=> L-erythro-4-Hydroxyglutamate + NADPH + H+ (R04445, EC 1.2.1.88). Catalysed by 1-pyrroline-5-carboxylate dehydrogenase: pruA.

Modules complete in this genome:
Proline metabolism (M00972)
